One subsystem of AGORA2 Bacillus cereus VD184, a genome-scale metabolic model of Bacillus cereus VD184, version 2.01: 3 reactions and 3 genes.

- ATP + Dimethylallyl diphosphate + proton <=> Isopentenyladenosine-5-triphosphate + Diphosphate in the cytosol. 2-Isopentenyl-diphosphate:ATP delta2-isopentenyltransferase, encoded by WP_002164656.1 or IKC_RS26890.
- ADP + Dimethylallyl diphosphate + proton <=> Isopnetenyladenosine-5-diphosphate + Diphosphate in the cytosol. 2-Isopentenyl-diphosphate:ADP delta2-isopentenyltransferase, encoded by IKC_RS26890 or WP_002164656.1.
- 2-[(2R,5Z)-2-Carboxy-4-methylthiazol-5(2H)-ylidene]ethyl phosphate <=> 4-Methyl-5-[2-(phosphonooxy)ethyl]-1,3-thiazole-2-carboxylate in the cytosol. Thiazole tautomerase (TenI), encoded by 1053242.3.1011_3.peg.

Genes: WP_002164656.1, IKC_RS26890, 1053242.3.1011_3.peg

Subsystem: Zeatin biosynthesis